A KEGG organism pathway
Organism: Propionibacterium australiense (Prokaryotes > Bacteria > Actinomycetota > Propionibacterium)
The steps and any description are KEGG's general ones. This genome's genes are matched to them by orthology.

Reaction sequence 1 (genes listed for only part of it):
1) Acetyl-CoA => Malonyl-CoA. ATP + Acetyl-CoA + HCO3- <=> ADP + Orthophosphate + Malonyl-CoA (R00742, EC 6.4.1.2). Catalysed by acetyl-CoA/propionyl-CoA/long-chain acyl-CoA carboxylase, biotin carboxylase, biotin carboxyl carrier protein: accC (NCTC13651_01705).
2) Malonyl-CoA => Malonyl-[acyl-carrier protein]. Malonyl-CoA + Acyl-carrier protein <=> CoA + Malonyl-[acyl-carrier protein] (R01626, EC 2.3.1.39). Catalysed by [acyl-carrier-protein] S-malonyltransferase: fabD (NCTC13651_01083).
3) From the substrate of step 1: Acetyl-CoA => Acetyl-[acyl-carrier protein]. Reaction R01624. No gene is listed for this step.
4) Acetyl-[acyl-carrier protein] + Malonyl-[acyl-carrier protein] => Acetoacetyl-[acp]. Acetyl-[acyl-carrier protein] + Malonyl-[acyl-carrier protein] <=> Acetoacetyl-[acp] + CO2 + Acyl-carrier protein (R04355, EC 2.3.1.179). Catalysed by 3-oxoacyl-[acyl-carrier-protein] synthase II: fabF_1 (NCTC13651_01080), fabF_2 (NCTC13651_01300).
Alternative to steps 3-4: Acetyl-CoA + Malonyl-[acyl-carrier protein] => Acetoacetyl-[acp]. Acetyl-CoA + Malonyl-[acyl-carrier protein] <=> Acetoacetyl-[acp] + CoA + CO2 (R10707, EC 2.3.1.180). Catalysed by 3-oxoacyl-[acyl-carrier-protein] synthase III: fabH (NCTC13651_01082).

Further reactions:
Acetoacetyl-[acp] => (3R)-3-Hydroxybutanoyl-[acyl-carrier protein]. (3R)-3-Hydroxybutanoyl-[acyl-carrier protein] + NADP+ <=> Acetoacetyl-[acp] + NADPH + H+ (R04533, EC 1.1.1.100). Catalysed by 3-oxoacyl-[acyl-carrier protein] reductase: fabG1 (NCTC13651_01796), ycdF (NCTC13651_01797).
Butyryl-[acp] + Malonyl-[acyl-carrier protein] => 3-Oxohexanoyl-[acp]. Butyryl-[acp] + Malonyl-[acyl-carrier protein] <=> 3-Oxohexanoyl-[acp] + CO2 + Acyl-carrier protein (R04952, EC 2.3.1.179). Catalysed by 3-oxoacyl-[acyl-carrier-protein] synthase II: fabF_1, fabF_2.
3-Oxohexanoyl-[acp] => (3R)-3-Hydroxyhexanoyl-[acyl-carrier protein]. (3R)-3-Hydroxyhexanoyl-[acyl-carrier protein] + NADP+ <=> 3-Oxohexanoyl-[acp] + NADPH + H+ (R04953, EC 1.1.1.100). Catalysed by 3-oxoacyl-[acyl-carrier protein] reductase: fabG1, ycdF.
Hexanoyl-[acp] + Malonyl-[acyl-carrier protein] => 3-Oxooctanoyl-[acp]. Hexanoyl-[acp] + Malonyl-[acyl-carrier protein] <=> 3-Oxooctanoyl-[acp] + CO2 + Acyl-carrier protein (R04957, EC 2.3.1.179). Catalysed by 3-oxoacyl-[acyl-carrier-protein] synthase II: fabF_1, fabF_2.
3-Oxooctanoyl-[acp] => (3R)-3-Hydroxyoctanoyl-[acyl-carrier protein]. (3R)-3-Hydroxyoctanoyl-[acyl-carrier protein] + NADP+ <=> 3-Oxooctanoyl-[acp] + NADPH + H+ (R04536, EC 1.1.1.100). Catalysed by 3-oxoacyl-[acyl-carrier protein] reductase: fabG1, ycdF.
Octanoyl-[acp] + Malonyl-[acyl-carrier protein] => 3-Oxodecanoyl-[acp]. Octanoyl-[acp] + Malonyl-[acyl-carrier protein] <=> 3-Oxodecanoyl-[acp] + CO2 + Acyl-carrier protein (R04960, EC 2.3.1.179). Catalysed by 3-oxoacyl-[acyl-carrier-protein] synthase II: fabF_1, fabF_2.
3-Oxodecanoyl-[acp] => (3R)-3-Hydroxydecanoyl-[acyl-carrier protein]. (3R)-3-Hydroxydecanoyl-[acyl-carrier protein] + NADP+ <=> 3-Oxodecanoyl-[acp] + NADPH (R04534, EC 1.1.1.100). Catalysed by 3-oxoacyl-[acyl-carrier protein] reductase: fabG1, ycdF.
Decanoyl-[acp] + Malonyl-[acyl-carrier protein] => 3-Oxododecanoyl-[acp]. Decanoyl-[acp] + Malonyl-[acyl-carrier protein] <=> 3-Oxododecanoyl-[acp] + CO2 + Acyl-carrier protein (R04963, EC 2.3.1.179). Catalysed by 3-oxoacyl-[acyl-carrier-protein] synthase II: fabF_1, fabF_2.
3-Oxododecanoyl-[acp] => (3R)-3-Hydroxydodecanoyl-[acyl-carrier protein]. (3R)-3-Hydroxydodecanoyl-[acyl-carrier protein] + NADP+ <=> 3-Oxododecanoyl-[acp] + NADPH + H+ (R04964, EC 1.1.1.100). Catalysed by 3-oxoacyl-[acyl-carrier protein] reductase: fabG1, ycdF.
Dodecanoyl-[acyl-carrier protein] + Malonyl-[acyl-carrier protein] => 3-Oxotetradecanoyl-[acp]. Dodecanoyl-[acyl-carrier protein] + Malonyl-[acyl-carrier protein] <=> 3-Oxotetradecanoyl-[acp] + CO2 + Acyl-carrier protein (R04726, EC 2.3.1.179). Catalysed by 3-oxoacyl-[acyl-carrier-protein] synthase II: fabF_1, fabF_2.
3-Oxotetradecanoyl-[acp] => (3R)-3-Hydroxytetradecanoyl-[acyl-carrier protein]. (3R)-3-Hydroxytetradecanoyl-[acyl-carrier protein] + NADP+ <=> 3-Oxotetradecanoyl-[acp] + NADPH + H+ (R04566, EC 1.1.1.100). Catalysed by 3-oxoacyl-[acyl-carrier protein] reductase: fabG1, ycdF.
Tetradecanoyl-[acp] + Malonyl-[acyl-carrier protein] => 3-Oxohexadecanoyl-[acp]. Tetradecanoyl-[acp] + Malonyl-[acyl-carrier protein] <=> 3-Oxohexadecanoyl-[acp] + CO2 + Acyl-carrier protein (R04968, EC 2.3.1.179). Catalysed by 3-oxoacyl-[acyl-carrier-protein] synthase II: fabF_1, fabF_2.
3-Oxohexadecanoyl-[acp] => (3R)-3-Hydroxypalmitoyl-[acyl-carrier protein]. (3R)-3-Hydroxypalmitoyl-[acyl-carrier protein] + NADP+ <=> 3-Oxohexadecanoyl-[acp] + NADPH + H+ (R04543, EC 1.1.1.100). Catalysed by 3-oxoacyl-[acyl-carrier protein] reductase: fabG1, ycdF.
3-Oxohexanoyl-CoA <=> Butanoyl-CoA + Acetyl-CoA. Acetyl-CoA + Butanoyl-CoA <=> CoA + 3-Oxohexanoyl-CoA (R01177, EC 2.3.1.9). Catalysed by acetyl-CoA C-acetyltransferase: thlA (NCTC13651_00066).
Acetoacetyl-CoA <=> Acetyl-CoA. 2 Acetyl-CoA <=> CoA + Acetoacetyl-CoA (R00238, EC 2.3.1.9). Catalysed by acetyl-CoA C-acetyltransferase: thlA.
Hexadecanoic acid => Palmitoyl-CoA. ATP + Hexadecanoic acid + CoA <=> AMP + Palmitoyl-CoA + Diphosphate (R01280, EC 6.2.1.3). Catalysed by long-chain-fatty-acid---CoA ligase: fadD (NCTC13651_01644).
Hexadecanoyl-[acp] => 3-Oxostearoyl-[acp]. Hexadecanoyl-[acp] + Malonyl-[acyl-carrier protein] <=> 3-Oxostearoyl-[acp] + Acyl-carrier protein + CO2 (R07762, EC 2.3.1.179). Catalysed by 3-oxoacyl-[acyl-carrier-protein] synthase II: fabF_1, fabF_2.
3-Oxostearoyl-[acp] => (3R)-3-Hydroxyoctadecanoyl-[acyl-carrier protein]. 3-Oxostearoyl-[acp] + NADPH + H+ <=> (3R)-3-Hydroxyoctadecanoyl-[acyl-carrier protein] + NADP+ (R07763, EC 1.1.1.100). Catalysed by 3-oxoacyl-[acyl-carrier protein] reductase: fabG1, ycdF.

The pathway described above: Fatty acid metabolism - Propionibacterium australiense
KEGG pathway paus01212
Class: Pathway map

Modules complete in this genome:
beta-Oxidation, acyl-CoA synthesis (M00086)
